blankName (saracardoso/Metabolic_Models): Fatty acid desaturation (even-chain)
Organism: Homo sapiens
12 reactions and 6 genes.

1. MAR02281, EC 1.14.19.1
   H+ + myristoyl-CoA + NADPH + O2 → (9E)-tetradecenoyl-CoA + 2 H2O + NADP+  (cytosol)
   Genes: SCD or SCD5 Closed in the default model.

2. MAR02282, EC 1.14.19.1
   H+ + myristoyl-CoA + NADPH + O2 → (7Z)-tetradecenoyl-CoA + 2 H2O + NADP+  (cytosol)
   Genes: SCD or SCD5

3. MAR02284, EC 1.14.19.1
   H+ + myristoyl-CoA + NADPH + O2 → 5-tetradecenoyl-CoA + 2 H2O + NADP+  (cytosol)
   Genes: SCD or SCD5

4. MAR02286, EC 1.14.19.1
   H+ + NADPH + O2 + palmitoyl-CoA → 2 H2O + NADP+ + palmitoleoyl-CoA  (cytosol)
   Genes: SCD or SCD5 Closed in the default model.

5. MAR02287, EC 1.14.19.1
   H+ + NADPH + O2 + palmitoyl-CoA → 7-hexadecenoyl-CoA + 2 H2O + NADP+  (cytosol)
   Genes: SCD or SCD5 Closed in the default model.

6. MAR02292, EC 1.14.19.1
   H+ + NADPH + O2 + stearoyl-CoA → (13Z)-octadecenoyl-CoA + 2 H2O + NADP+  (cytosol)
   Genes: SCD or SCD5 Closed in the default model.

7. MAR02293, EC 1.14.19.1
   H+ + NADPH + O2 + stearoyl-CoA → cis-vaccenoyl-CoA + 2 H2O + NADP+  (cytosol)
   Genes: SCD or SCD5

8. MAR02294, EC 1.14.19.1
   H+ + NADPH + O2 + stearoyl-CoA → 2 H2O + NADP+ + oleoyl-CoA  (cytosol)
   Genes: SCD or SCD5 or FADS6 Closed in the default model.

9. MAR02359, EC 1.14.19.-
   H+ + NADPH + O2 + oleoyl-CoA → (6Z,9Z)-octadecadienoyl-CoA + 2 H2O + NADP+  (cytosol)
   Genes: FADS2 or FADS1 or FADS3 Closed in the default model.

10. MAR02295, EC 1.14.19.1
   H+ + NADPH + O2 + stearoyl-CoA → (9E)-octadecenoyl-CoA + 2 H2O + NADP+  (cytosol)
   Genes: SCD or SCD5 Closed in the default model.

11. MAR02296, EC 1.14.19.1
   H+ + NADPH + O2 + stearoyl-CoA → (7Z)-octadecenoyl-CoA + 2 H2O + NADP+  (cytosol)
   Genes: SCD or SCD5

12. MAR02365, EC 1.14.19.-
   (8Z,11Z)-eicosadienoyl-CoA + H+ + NADPH + O2 → (5Z,8Z,11Z)-eicosatrienoyl-CoA + 2 H2O + NADP+  (cytosol)
   Genes: FADS2 or FADS1 or FADS3